One subsystem of Treponema_bryantii_NK4A124_[TrebryNK4A124_FD] (thh32/MiMiC2), a genome-scale metabolic model of Treponema bryantii NK4A124: 33 reactions and 4 genes.

- ATP + CoA + Butyrate => H+ + AMP + PPi + Butyryl-CoA in the cytosol. Butanoate:CoA ligase (AMP-forming) (EC 6.2.1.3), encoded by scaffold00008_129241_127694 or scaffold00009_130019_128418 or scaffold00009_126757_125171 or scaffold00018_18813_20252.
- ATP + CoA + Palmitate => H+ + AMP + PPi + Palmitoyl-CoA in the cytosol. Palmitate:CoA ligase (AMP-forming) (EC 6.2.1.3), encoded by scaffold00009_130019_128418 or scaffold00018_18813_20252.
- ATP + CoA + fa1 => AMP + PPi + fa1coa in the cytosol. FACOAL140(ISO) (EC 6.2.1.3), encoded by scaffold00009_130019_128418 or scaffold00018_18813_20252.
- ATP + CoA + fa4 => AMP + PPi + fa4coa in the cytosol. FACOAL150(anteiso) (EC 6.2.1.3), encoded by scaffold00009_130019_128418 or scaffold00018_18813_20252.
- ATP + CoA + fa3 => AMP + PPi + fa3coa in the cytosol. FACOAL150(ISO) (EC 6.2.1.3), encoded by scaffold00009_130019_128418 or scaffold00018_18813_20252.
- ATP + CoA + fa6 => AMP + PPi + fa6coa in the cytosol. FACOAL160(ISO) (EC 6.2.1.3), encoded by scaffold00009_130019_128418 or scaffold00018_18813_20252.
- ATP + CoA + fa12 => AMP + PPi + fa12coa in the cytosol. FACOAL170(anteiso) (EC 6.2.1.3), encoded by scaffold00009_130019_128418 or scaffold00018_18813_20252.
- ATP + CoA + fa11 => AMP + PPi + fa11coa in the cytosol. FACOAL170(ISO) (EC 6.2.1.3), encoded by scaffold00009_130019_128418 or scaffold00018_18813_20252.
- ATP + CoA + Myristic acid => H+ + AMP + PPi + Myristoyl-CoA in the cytosol. acyl-coenzyme A ligase (EC 6.2.1.3), encoded by scaffold00009_130019_128418 or scaffold00018_18813_20252.
- ATP [cytosol] + CoA [cytosol] + H+ [extracellular space] + Decanoate [extracellular space] => 2 H+ [cytosol] + AMP [cytosol] + PPi [cytosol] + Decanoyl-CoA [cytosol]. fatty-acid-CoA ligase (decanoate transport via vectoral Co-A coupling) (EC 6.2.1.3), encoded by scaffold00009_130019_128418 or scaffold00018_18813_20252.
- ATP [cytosol] + CoA [cytosol] + H+ [extracellular space] + ddca [extracellular space] => 2 H+ [cytosol] + AMP [cytosol] + PPi [cytosol] + Lauroyl-CoA [cytosol]. fatty-acid-CoA ligase (dodecanoate transport via vectoral Co-A coupling) (EC 6.2.1.3), encoded by scaffold00009_130019_128418 or scaffold00018_18813_20252.
- ATP [cytosol] + CoA [cytosol] + H+ [extracellular space] + Myristic acid [extracellular space] => 2 H+ [cytosol] + AMP [cytosol] + PPi [cytosol] + Myristoyl-CoA [cytosol]. fatty-acid-CoA ligase (tetradecanoate transport via vectoral Co-A coupling) (EC 6.2.1.3), encoded by scaffold00009_130019_128418 or scaffold00018_18813_20252.
- ATP [cytosol] + CoA [cytosol] + H+ [extracellular space] + tetradecenoate [extracellular space] => H+ [cytosol] + AMP [cytosol] + PPi [cytosol] + Tetradecenoyl-CoA [cytosol]. fatty-acid-CoA ligase (tetradecenoate transport via vectoral Co-A coupling) (EC 6.2.1.3), encoded by scaffold00009_130019_128418 or scaffold00018_18813_20252.
- ATP [cytosol] + CoA [cytosol] + H+ [extracellular space] + Palmitate [extracellular space] => 2 H+ [cytosol] + AMP [cytosol] + PPi [cytosol] + Palmitoyl-CoA [cytosol]. fatty-acid-CoA ligase (hexadecanoate transport via vectoral Co-A coupling) (EC 6.2.1.3), encoded by scaffold00009_130019_128418 or scaffold00018_18813_20252.
- ATP [cytosol] + CoA [cytosol] + H+ [extracellular space] + hexadecenoate [extracellular space] => H+ [cytosol] + AMP [cytosol] + PPi [cytosol] + Hexadecenoyl-CoA [cytosol]. fatty-acid-CoA ligase (hexadecenoate transport via vectoral Co-A coupling) (EC 6.2.1.3), encoded by scaffold00009_130019_128418 or scaffold00018_18813_20252.
- ATP [cytosol] + CoA [cytosol] + H+ [extracellular space] + ocdca [extracellular space] => 2 H+ [cytosol] + AMP [cytosol] + PPi [cytosol] + strcoa [cytosol]. fatty-acid-CoA ligase (octadecanoate transport via vectoral Co-A coupling) (EC 6.2.1.3), encoded by scaffold00009_130019_128418 or scaffold00018_18813_20252.
- ATP [cytosol] + CoA [cytosol] + H+ [extracellular space] + octadecenoate [extracellular space] => H+ [cytosol] + AMP [cytosol] + PPi [cytosol] + Octadecenoyl-CoA [cytosol]. fatty-acid-CoA ligase (octadecenoate transport via vectoral Co-A coupling) (EC 6.2.1.3), encoded by scaffold00009_130019_128418 or scaffold00018_18813_20252.
- ATP [cytosol] + CoA [cytosol] + H+ [extracellular space] + Hexanoate [extracellular space] => 2 H+ [cytosol] + AMP [cytosol] + PPi [cytosol] + Hexanoyl-CoA [cytosol]. fatty-acid-CoA ligase (hexanoate transport via vectoral Co-A coupling) (EC 6.2.1.3), encoded by scaffold00009_130019_128418 or scaffold00018_18813_20252.
- ATP [cytosol] + CoA [cytosol] + H+ [extracellular space] + octanoate [extracellular space] => 2 H+ [cytosol] + AMP [cytosol] + PPi [cytosol] + Octanoyl-CoA [cytosol]. fatty-acid-CoA ligase (octanoate transport via vectoral Co-A coupling) (EC 6.2.1.3), encoded by scaffold00009_130019_128418 or scaffold00018_18813_20252.
- ATP + CoA + octanoate => H+ + AMP + PPi + Octanoyl-CoA in the cytosol. octanoyl-CoA ligase (EC 6.2.1.3), encoded by scaffold00009_130019_128418 or scaffold00018_18813_20252.
- ATP + CoA + octadecynoate => AMP + PPi + Octadecynoyl-CoA in the cytosol. fatty-acid--CoA ligase (octadecynoate) (EC 6.2.1.3), encoded by scaffold00009_130019_128418 or scaffold00018_18813_20252.
- ATP + CoA + ocdca => H+ + AMP + PPi + strcoa in the cytosol. acyl-coenzyme A ligase (EC 6.2.1.3), encoded by scaffold00009_130019_128418 or scaffold00018_18813_20252.
- ATP + CoA + ddca => H+ + AMP + PPi + Lauroyl-CoA in the cytosol. acyl-coenzyme A ligase (EC 6.2.1.3), encoded by scaffold00009_130019_128418 or scaffold00018_18813_20252.
- ATP + CoA + Decanoate => H+ + AMP + PPi + Decanoyl-CoA in the cytosol. fatty-acid--CoA ligase (decanoate), peroxisomal (EC 6.2.1.3), encoded by scaffold00009_130019_128418 or scaffold00018_18813_20252.
- ATP + CoA + Fatty acid (Iso-C16:1) <=> H+ + AMP + PPi + Iso-C16:1 CoA in the cytosol. fatty-acid--CoA ligase (Iso-C16:1) (EC 6.2.1.3), encoded by scaffold00009_130019_128418 or scaffold00018_18813_20252.
- ATP + CoA + Fatty acid (Anteiso-C17:1) <=> H+ + AMP + PPi + Anteiso-C17:1 CoA in the cytosol. fatty-acid--CoA ligase (anteiso-C17:1) (EC 6.2.1.3), encoded by scaffold00009_130019_128418 or scaffold00018_18813_20252.
- ATP + CoA + Fatty acid (Iso-C17:1) <=> H+ + AMP + PPi + Iso-C17:1 CoA in the cytosol. fatty-acid--CoA ligase (Iso-C17:1) (EC 6.2.1.3), encoded by scaffold00009_130019_128418 or scaffold00018_18813_20252.
- ATP + CoA + fa1 => AMP + PPi + Iso-C14:0 CoA in the cytosol. fatty-acid--CoA ligase (Iso-C14:0) (EC 6.2.1.3), encoded by scaffold00009_130019_128418 or scaffold00018_18813_20252.
- ATP + CoA + fa4 => AMP + PPi + Anteiso-C15:0 CoA in the cytosol. fatty-acid--CoA ligase (anteiso-C15:0) (EC 6.2.1.3), encoded by scaffold00009_130019_128418 or scaffold00018_18813_20252.
- ATP + CoA + fa3 => AMP + PPi + Iso-C15:0 CoA in the cytosol. fatty-acid--CoA ligase (Iso-C15:0) (EC 6.2.1.3), encoded by scaffold00009_130019_128418 or scaffold00018_18813_20252.
- ATP + CoA + fa6 => AMP + PPi + Iso-C16:0 CoA in the cytosol. fatty-acid--CoA ligase (Iso-C16:0) (EC 6.2.1.3), encoded by scaffold00009_130019_128418 or scaffold00018_18813_20252.
- ATP + CoA + fa11 => AMP + PPi + Iso-C17:0 CoA in the cytosol. fatty-acid--CoA ligase (Iso-C17:0) (EC 6.2.1.3), encoded by scaffold00009_130019_128418 or scaffold00018_18813_20252.
- ATP + CoA + Oleate => H+ + AMP + PPi + cis-octadec-9-enoyl-coa in the cytosol. acyl coa transferase (c18:1(c9)) (EC 6.2.1.3), encoded by scaffold00009_130019_128418 or scaffold00018_18813_20252.

Genes: scaffold00008_129241_127694, scaffold00009_130019_128418, scaffold00009_126757_125171, scaffold00018_18813_20252

Subsystem: wax esters biosynthesis II